A KEGG organism pathway
Organism: Achromobacter sp. AONIH1 (Prokaryotes > Bacteria > Betaproteobacteria > Achromobacter) (part 3 of 3)
Derived from the reference map by orthology, which does not show that the pathway is active here.

Further reactions
4-Carboxy-4-hydroxy-2-oxoadipate <=> Pyruvate + Oxaloacetate. 4-Carboxy-4-hydroxy-2-oxoadipate <=> Oxaloacetate + Pyruvate (R00350, EC 4.1.3.17). Catalysed by 4-hydroxy-4-methyl-2-oxoglutarate aldolase: C2U31_08560.
O-Phospho-L-serine <=> L-Serine. O-Phospho-L-serine + H2O <=> L-Serine + Orthophosphate (R00582, EC 3.1.3.3). Catalysed by phosphoserine phosphatase: serB (C2U31_12440), serB (C2U31_21125).
Ethanol <=> Acetaldehyde. Ethanol + NAD+ <=> Acetaldehyde + NADH + H+ (R00754, EC 1.1.1.1). Catalysed by S-(hydroxymethyl)glutathione dehydrogenase / alcohol dehydrogenase: C2U31_06405, C2U31_10540; alcohol dehydrogenase, propanol-preferring: C2U31_20215, C2U31_20600, C2U31_27850.
D-Fructose 1-phosphate <=> Glycerone phosphate. D-Fructose 1-phosphate <=> Glycerone phosphate + D-Glyceraldehyde (R02568, EC 4.1.2.13). Catalysed by fructose-bisphosphate aldolase, class II: C2U31_28125.
alpha-D-Glucose <=> beta-D-Glucose (R01602, EC 5.1.3.3). Catalysed by aldose 1-epimerase: C2U31_26520.
D-Glucono-1,5-lactone <=> D-Gluconic acid. D-Glucono-1,5-lactone + H2O <=> D-Gluconic acid (R01519, EC 3.1.1.17). Catalysed by gluconolactonase: C2U31_12180.
D-Glucose 1-phosphate <=> alpha-D-Glucose 6-phosphate (R00959, EC 5.4.2.2). Catalysed by phosphomannomutase / phosphoglucomutase: C2U31_00235, C2U31_26050.
Butanal <=> Butanoyl-CoA. Butanal + CoA + NAD+ <=> Butanoyl-CoA + NADH + H+ (R01172, EC 1.2.1.10). Catalysed by acetaldehyde dehydrogenase: C2U31_03435.
Butanoyl-CoA <=> Crotonoyl-CoA. Butanoyl-CoA + NAD+ <=> Crotonoyl-CoA + NADH + H+ (R01171, EC 1.3.1.44). Catalysed by enoyl-[acyl-carrier protein] reductase / trans-2-enoyl-CoA reductase (NAD+): C2U31_21120.
Butanoyl-CoA <=> Crotonoyl-CoA. Butanoyl-CoA + FAD <=> FADH2 + Crotonoyl-CoA (R01175, EC 1.3.8.1). Catalysed by butyryl-CoA dehydrogenase: C2U31_21425.
Benzoyl phosphate <=> Benzoate. Benzoyl phosphate + H2O <=> Benzoate + Orthophosphate (R01421, EC 3.6.1.7). Catalysed by acylphosphatase: C2U31_05125.
4-Pyridoxate <=> 2-Methyl-3-hydroxy-5-formylpyridine-4-carboxylate. 4-Pyridoxate + Acceptor <=> 2-Methyl-3-hydroxy-5-formylpyridine-4-carboxylate + Reduced acceptor (R02993, EC 1.1.99.42). Catalysed by 4-pyridoxate dehydrogenase: C2U31_22445.
Pyridoxamine <=> Pyridoxal. Pyridoxamine + H2O + Oxygen <=> Pyridoxal + Ammonia + Hydrogen peroxide (R01710, EC 1.4.3.5). Catalysed by pyridoxamine 5'-phosphate oxidase: pdxH (C2U31_09330).
Pyridoxine <=> Pyridoxal. Pyridoxine + Oxygen <=> Pyridoxal + Hydrogen peroxide (R01711, EC 1.4.3.5). Catalysed by pyridoxamine 5'-phosphate oxidase: pdxH.
L-Homoserine <=> O-Phospho-L-homoserine. ATP + L-Homoserine <=> ADP + O-Phospho-L-homoserine (R01771, EC 2.7.1.39). Catalysed by homoserine kinase type II: C2U31_25100.
O-Phospho-L-homoserine <=> L-Threonine. O-Phospho-L-homoserine + H2O <=> L-Threonine + Orthophosphate (R01466, EC 4.2.3.1). Catalysed by threonine synthase: C2U31_13105, C2U31_15000, C2U31_29060.
L-Threonine <=> Glycine. L-Threonine <=> Glycine + Acetaldehyde (R00751, EC 4.1.2.48). Catalysed by threonine aldolase: C2U31_05115, C2U31_06895, C2U31_13200.
L-Homoserine <=> L-Aspartate 4-semialdehyde. L-Homoserine + NAD+ <=> L-Aspartate 4-semialdehyde + NADH + H+ (R01773, EC 1.1.1.3). Catalysed by homoserine dehydrogenase: C2U31_14995.
L-Homoserine <=> L-Aspartate 4-semialdehyde. L-Homoserine + NADP+ <=> L-Aspartate 4-semialdehyde + NADPH + H+ (R01775, EC 1.1.1.3). Catalysed by homoserine dehydrogenase: C2U31_14995.
L-Homoserine <=> O-Succinyl-L-homoserine. Succinyl-CoA + L-Homoserine <=> CoA + O-Succinyl-L-homoserine (R01777, EC 2.3.1.46). Catalysed by homoserine O-acetyltransferase/O-succinyltransferase: C2U31_07165.
Pectate <=> 4-(4-Deoxy-alpha-D-gluc-4-enuronosyl)-D-galacturonate. Pectate <=> 4-(4-Deoxy-alpha-D-gluc-4-enuronosyl)-D-galacturonate + Pectate (R02361, EC 4.2.2.2). Catalysed by pectate lyase: C2U31_00765.
(S)-Lactate <=> Pyruvate. (S)-Lactate + NAD+ <=> Pyruvate + NADH + H+ (R00703, EC 1.1.1.27). Catalysed by L-lactate dehydrogenase: C2U31_03120.
2,4-Diketo-3-deoxy-L-fuconate <=> (S)-Lactate. 2,4-Diketo-3-deoxy-L-fuconate + H2O <=> (S)-Lactate + Pyruvate (R10691, EC 3.7.1.26). Catalysed by 2,4-didehydro-3-deoxy-L-rhamnonate hydrolase: C2U31_02040.
D-Mannonate <=> D-Fructuronate. D-Mannonate + NAD+ <=> D-Fructuronate + NADH + H+ (R02454, EC 1.1.1.57). Catalysed by fructuronate reductase: C2U31_30285.
epsilon-Caprolactone <=> 6-Hydroxyhexanoic acid. epsilon-Caprolactone + H2O <=> 6-Hydroxyhexanoic acid (R03751, EC 3.1.1.17). Catalysed by gluconolactonase: C2U31_12180.
N-Succinyl-LL-2,6-diaminoheptanedioate <=> LL-2,6-Diaminoheptanedioate. N-Succinyl-LL-2,6-diaminoheptanedioate + H2O <=> Succinate + LL-2,6-Diaminoheptanedioate (R02734, EC 3.5.1.18). Catalysed by succinyl-diaminopimelate desuccinylase: C2U31_17625, C2U31_24060.
LL-2,6-Diaminoheptanedioate <=> meso-2,6-Diaminoheptanedioate (R02735, EC 5.1.1.7). Catalysed by diaminopimelate epimerase: C2U31_03615.
meso-2,6-Diaminoheptanedioate <=> L-Lysine. meso-2,6-Diaminoheptanedioate <=> L-Lysine + CO2 (R00451, EC 4.1.1.20). Catalysed by diaminopimelate decarboxylase: C2U31_24460.
L-Fuculose 1-phosphate <=> (S)-Lactaldehyde + Glycerone phosphate. L-Fuculose 1-phosphate <=> Glycerone phosphate + (S)-Lactaldehyde (R02262, EC 4.1.2.17). Catalysed by L-fuculose-phosphate aldolase: C2U31_00685, C2U31_05820, C2U31_26965.
D-Fructose <=> D-Fructose 1-phosphate. Protein N(pi)-phospho-L-histidine + D-Fructose <=> Protein histidine + D-Fructose 1-phosphate (R03232, EC 2.7.1.202). Catalysed by fructose PTS system EIIBC or EIIC component: C2U31_25330.
2-Carboxy-2,5-dihydro-5-oxofuran-2-acetate <=> 2-Oxo-2,3-dihydrofuran-5-acetate. 2-Carboxy-2,5-dihydro-5-oxofuran-2-acetate <=> 2-Oxo-2,3-dihydrofuran-5-acetate + CO2 (R03470, EC 4.1.1.44). Catalysed by 4-carboxymuconolactone decarboxylase: C2U31_15525.
D-Allose 6-phosphate <=> D-Allulose 6-phosphate (R09030, EC 5.3.1.6). Catalysed by ribose 5-phosphate isomerase B: rpiB.
3-Hydroxy-3-(4-methylpent-3-en-1-yl)glutaryl-CoA <=> 7-Methyl-3-oxo-6-octenoyl-CoA. 3-Hydroxy-3-(4-methylpent-3-en-1-yl)glutaryl-CoA <=> 7-Methyl-3-oxo-6-octenoyl-CoA + Acetate (R08090, EC 4.1.3.4). Catalysed by hydroxymethylglutaryl-CoA lyase: C2U31_02890.
7-Methyl-3-oxo-6-octenoyl-CoA <=> 5-Methylhex-4-enoyl-CoA + Acetyl-CoA. 7-Methyl-3-oxo-6-octenoyl-CoA + CoA <=> 5-Methylhex-4-enoyl-CoA + Acetyl-CoA (R08091, EC 2.3.1.16). Catalysed by acetyl-CoA acyltransferase: C2U31_22420, C2U31_23740, C2U31_26175.
(2E)-5-Methylhexa-2,4-dienoyl-CoA <=> 3-Hydroxy-5-methylhex-4-enoyl-CoA. (2E)-5-Methylhexa-2,4-dienoyl-CoA + H2O <=> 3-Hydroxy-5-methylhex-4-enoyl-CoA (R08093, EC 4.2.1.17). Catalysed by enoyl-CoA hydratase: C2U31_06815; 3-hydroxyacyl-CoA dehydrogenase / enoyl-CoA hydratase / 3-hydroxybutyryl-CoA epimerase: C2U31_26160.
3-Hydroxy-5-methylhex-4-enoyl-CoA <=> 5-Methyl-3-oxo-4-hexenoyl-CoA. 3-Hydroxy-5-methylhex-4-enoyl-CoA + NAD+ <=> 5-Methyl-3-oxo-4-hexenoyl-CoA + NADH + H+ (R08094, EC 1.1.1.35). Catalysed by 3-hydroxyacyl-CoA dehydrogenase / enoyl-CoA hydratase / 3-hydroxybutyryl-CoA epimerase: C2U31_26160.
5-Methyl-3-oxo-4-hexenoyl-CoA <=> 3-Methylcrotonyl-CoA. 5-Methyl-3-oxo-4-hexenoyl-CoA + CoA <=> 3-Methylcrotonyl-CoA + Acetyl-CoA (R08095, EC 2.3.1.16). Catalysed by acetyl-CoA acyltransferase: C2U31_22420, C2U31_23740, C2U31_26175.
Chloranil <=> Tetrachlorohydroquinone. Tetrachlorohydroquinone + NAD+ <=> Chloranil + NADH + H+ (R11585, EC 1.1.1.404). Catalysed by tetrachlorobenzoquinone reductase: C2U31_19590.
2-Chloromaleylacetate <=> 2-Maleylacetate. 2-Chloromaleylacetate + NADH <=> 2-Maleylacetate + NAD+ + Cl- (R05355, EC 1.3.1.32). Catalysed by maleylacetate reductase: C2U31_29955.
2-Aminoethylphosphonate <=> Phosphonoacetaldehyde. 2-Aminoethylphosphonate + Pyruvate <=> Phosphonoacetaldehyde + L-Alanine (R04152, EC 2.6.1.37). Catalysed by 2-aminoethylphosphonate-pyruvate transaminase: C2U31_09085.
O-Phospho-L-serine <=> 3-Phosphonooxypyruvate. O-Phospho-L-serine + 2-Oxoglutarate <=> 3-Phosphonooxypyruvate + L-Glutamate (R04173, EC 2.6.1.52). Catalysed by phosphoserine aminotransferase: C2U31_14165.
2,3,4,5-Tetrahydrodipicolinate <=> (2S,4S)-4-Hydroxy-2,3,4,5-tetrahydrodipicolinate. 2,3,4,5-Tetrahydrodipicolinate + NAD+ + H2O <=> (2S,4S)-4-Hydroxy-2,3,4,5-tetrahydrodipicolinate + NADH + H+ (R04198, EC 1.17.1.8). Catalysed by 4-hydroxy-tetrahydrodipicolinate reductase: C2U31_11195.
2,3,4,5-Tetrahydrodipicolinate <=> (2S,4S)-4-Hydroxy-2,3,4,5-tetrahydrodipicolinate. 2,3,4,5-Tetrahydrodipicolinate + NADP+ + H2O <=> (2S,4S)-4-Hydroxy-2,3,4,5-tetrahydrodipicolinate + NADPH + H+ (R04199, EC 1.17.1.8). Catalysed by 4-hydroxy-tetrahydrodipicolinate reductase: C2U31_11195.
3-Chloro-cis,cis-muconate <=> Protoanemonin. 3-Chloro-cis,cis-muconate <=> Protoanemonin + Hydrochloric acid + CO2 (R05390, EC 5.5.1.1). Catalysed by muconate cycloisomerase: C2U31_10475.
Protoanemonin <=> cis-Acetylacrylate. Protoanemonin + H2O <=> cis-Acetylacrylate (R05510, EC 3.1.1.45). Catalysed by carboxymethylenebutenolidase: C2U31_07710, C2U31_14540, C2U31_28700.
2-Pyrone-4,6-dicarboxylate <=> (1E)-4-Oxobut-1-ene-1,2,4-tricarboxylate. 2-Pyrone-4,6-dicarboxylate + H2O <=> (1E)-4-Oxobut-1-ene-1,2,4-tricarboxylate (R04277, EC 3.1.1.57). Catalysed by 2-pyrone-4,6-dicarboxylate lactonase: C2U31_15515.
2-Bromomaleylacetate <=> 2-Maleylacetate. 2-Bromomaleylacetate + NADH + H+ <=> 2-Maleylacetate + NAD+ + Bromide (R07781, EC 1.3.1.32). Catalysed by maleylacetate reductase: C2U31_29955.
2,3,4,5-Tetrahydrodipicolinate <=> N-Succinyl-2-L-amino-6-oxoheptanedioate. Succinyl-CoA + 2,3,4,5-Tetrahydrodipicolinate + H2O <=> CoA + N-Succinyl-2-L-amino-6-oxoheptanedioate (R04365, EC 2.3.1.117). Catalysed by 2,3,4,5-tetrahydropyridine-2,6-dicarboxylate N-succinyltransferase: dapD (C2U31_06905), dapD (C2U31_24055).
N-Succinyl-LL-2,6-diaminoheptanedioate <=> N-Succinyl-2-L-amino-6-oxoheptanedioate. N-Succinyl-LL-2,6-diaminoheptanedioate + 2-Oxoglutarate <=> N-Succinyl-2-L-amino-6-oxoheptanedioate + L-Glutamate (R04475, EC 2.6.1.17). Catalysed by acetylornithine/N-succinyldiaminopimelate aminotransferase: C2U31_05380, C2U31_12255, C2U31_15540; N-succinyldiaminopimelate aminotransferase: C2U31_24050.
cis-4-Carboxymethylenebut-2-en-4-olide <=> 2-Maleylacetate. cis-4-Carboxymethylenebut-2-en-4-olide + H2O <=> 2-Maleylacetate (R03893, EC 3.1.1.45). Catalysed by carboxymethylenebutenolidase: C2U31_07710, C2U31_14540, C2U31_28700.
Chloroacetaldehyde <=> Chloroacetic acid. Chloroacetaldehyde + NAD+ + H2O <=> Chloroacetic acid + NADH + H+ (R05286, EC 1.2.1.3). Catalysed by aldehyde dehydrogenase (NAD+): C2U31_10375, C2U31_17420.
Chloroacetic acid <=> Glycolate. Chloroacetic acid + H2O <=> Glycolate + Hydrochloric acid (R05287, EC 3.8.1.2, 3.8.1.3). Catalysed by 2-haloacid dehalogenase: C2U31_09010, C2U31_15885; haloacetate dehalogenase: C2U31_03545.
4-Methylmuconolactone <=> 3-Methyl-cis,cis-hexadienedioate (R05300, EC 5.5.1.1). Catalysed by muconate cycloisomerase: C2U31_10475.
trans-3-Chloro-2-propene-1-ol <=> trans-3-Chloroallyl aldehyde. trans-3-Chloro-2-propene-1-ol + NAD+ <=> trans-3-Chloroallyl aldehyde + NADH + H+ (R05233, EC 1.1.1.1). Catalysed by S-(hydroxymethyl)glutathione dehydrogenase / alcohol dehydrogenase: C2U31_06405, C2U31_10540; alcohol dehydrogenase, propanol-preferring: C2U31_20215, C2U31_20600, C2U31_27850.
trans-3-Chloroallyl aldehyde <=> trans-3-Chloroacrylic acid. trans-3-Chloroallyl aldehyde + H2O <=> trans-3-Chloroacrylic acid + 2 H+ (R05237, EC 1.2.1.3). Catalysed by aldehyde dehydrogenase (NAD+): C2U31_10375, C2U31_17420.
cis-3-Chloro-2-propene-1-ol <=> cis-3-Chloroallyl aldehyde. cis-3-Chloro-2-propene-1-ol + NAD+ <=> cis-3-Chloroallyl aldehyde + NADH + H+ (R05234, EC 1.1.1.1). Catalysed by S-(hydroxymethyl)glutathione dehydrogenase / alcohol dehydrogenase: C2U31_06405, C2U31_10540; alcohol dehydrogenase, propanol-preferring: C2U31_20215, C2U31_20600, C2U31_27850.
cis-3-Chloroallyl aldehyde <=> cis-3-Chloroacrylic acid. cis-3-Chloroallyl aldehyde + H2O <=> cis-3-Chloroacrylic acid + 2 H+ (R05238, EC 1.2.1.3). Catalysed by aldehyde dehydrogenase (NAD+): C2U31_10375, C2U31_17420.
4-Hydroxyphthalate <=> 3-Hydroxybenzoate. 4-Hydroxyphthalate <=> 3-Hydroxybenzoate + CO2 (R05375, EC 4.1.1.55). Catalysed by 4,5-dihydroxyphthalate decarboxylase: C2U31_19610, C2U31_25990.
Fluorene <=> Fluoren-9-ol. Fluorene + Oxygen + NADH + H+ <=> Fluoren-9-ol + NAD+ + H2O (R05422, EC 1.14.12.12, 1.14.12.-). Catalysed by naphthalene 1,2-dioxygenase ferredoxin component: C2U31_09365.
Fluorene <=> (+)-(3S,4R)-cis-3,4-Dihydroxy-3,4-dihydrofluorene. Fluorene + Oxygen + NADH + H+ <=> (+)-(3S,4R)-cis-3,4-Dihydroxy-3,4-dihydrofluorene + NAD+ (R05423, EC 1.14.12.12). Catalysed by naphthalene 1,2-dioxygenase ferredoxin component: C2U31_09365.
Ethylbenzene <=> Styrene. Ethylbenzene <=> Styrene + 2 H+ (R05424, EC 1.14.12.12). Catalysed by naphthalene 1,2-dioxygenase ferredoxin component: C2U31_09365.
Phenylacetaldehyde <=> Phenylacetic acid. Phenylacetaldehyde + NAD+ + H2O <=> Phenylacetic acid + NADH + H+ (R02536, EC 1.2.1.39). Catalysed by phenylacetaldehyde dehydrogenase: C2U31_25700.
Ethylbenzene <=> (S)-1-Phenylethanol. Ethylbenzene + Oxygen + NADH + H+ <=> (S)-1-Phenylethanol + NAD+ + H2O (R05425, EC 1.14.12.12). Catalysed by naphthalene 1,2-dioxygenase ferredoxin component: C2U31_09365.
Acetophenone <=> 2-Hydroxyacetophenone. 2 Acetophenone + Oxygen <=> 2 2-Hydroxyacetophenone (R05427, EC 1.14.12.12). Catalysed by naphthalene 1,2-dioxygenase ferredoxin component: C2U31_09365.
Benzoylacetyl-CoA <=> Benzoyl-CoA. Benzoylacetyl-CoA + CoA <=> Benzoyl-CoA + Acetyl-CoA (R05506, EC 2.3.1.16). Catalysed by acetyl-CoA acyltransferase: C2U31_22420, C2U31_23740, C2U31_26175.
(S)-1-Phenylethanol <=> Acetophenone. (S)-1-Phenylethanol + Oxygen + NADH + H+ <=> Acetophenone + NAD+ + 2 H2O (R05426, EC 1.14.12.12). Catalysed by naphthalene 1,2-dioxygenase ferredoxin component: C2U31_09365.
3-(3-Hydroxyphenyl)propanoic acid <=> 3-(2,3-Dihydroxyphenyl)propanoate. 3-(3-Hydroxyphenyl)propanoic acid + Oxygen + NADH + H+ <=> 3-(2,3-Dihydroxyphenyl)propanoate + H2O + NAD+ (R06786, EC 1.14.13.127). Catalysed by 3-(3-hydroxy-phenyl)propionate hydroxylase: C2U31_00170, C2U31_25610.
Phenylpropanoate <=> cis-3-(Carboxy-ethyl)-3,5-cyclo-hexadiene-1,2-diol. Phenylpropanoate + Oxygen + NADH + H+ <=> cis-3-(Carboxy-ethyl)-3,5-cyclo-hexadiene-1,2-diol + NAD+ (R06782, EC 1.14.12.19). Catalysed by 3-phenylpropionate/trans-cinnamate dioxygenase ferredoxin reductase component: C2U31_20025, C2U31_23350; 3-phenylpropionate/trans-cinnamate dioxygenase ferredoxin component: C2U31_23345.
Ethylbenzene <=> cis-1,2-Dihydro-3-ethylcatechol. Ethylbenzene + Oxygen + NADH + H+ <=> cis-1,2-Dihydro-3-ethylcatechol + NAD+ (R05440, EC 1.14.12.-). Catalysed by ethylbenzene dioxygenase subunit alpha: C2U31_19595.
4-Chlorocatechol <=> 3-Chloro-cis,cis-muconate. 4-Chlorocatechol + Oxygen <=> 3-Chloro-cis,cis-muconate (R04258, EC 1.13.11.1). Catalysed by catechol 1,2-dioxygenase: catA.
cis-2-Chloro-4-carboxymethylenebut-2-en-1,4-olide <=> 2-Chloromaleylacetate. cis-2-Chloro-4-carboxymethylenebut-2-en-1,4-olide + H2O <=> 2-Chloromaleylacetate (R05511, EC 3.1.1.45). Catalysed by carboxymethylenebutenolidase: C2U31_07710, C2U31_14540, C2U31_28700.
trans-4-Carboxymethylenebut-2-en-4-olide <=> 2-Maleylacetate. trans-4-Carboxymethylenebut-2-en-4-olide + H2O <=> 2-Maleylacetate (R06838, EC 3.1.1.45). Catalysed by carboxymethylenebutenolidase: C2U31_07710, C2U31_14540, C2U31_28700.
1-Carboxybiuret <=> Urea-1,3-dicarboxylate. 1-Carboxybiuret + H2O <=> Urea-1,3-dicarboxylate + Ammonia (R12333, EC 3.5.1.131). Catalysed by 1-carboxybiuret hydrolase: C2U31_04985, C2U31_20980.
Urea-1-carboxylate <=> CO2. Urea-1-carboxylate + H2O <=> 2 CO2 + 2 Ammonia (R00005, EC 3.5.1.54). Catalysed by allophanate hydrolase: atzF (C2U31_28915).
Biuret <=> Urea-1-carboxylate. Biuret + H2O <=> Urea-1-carboxylate + Ammonia (R05563, EC 3.5.1.84). Catalysed by biuret amidohydrolase: C2U31_07725.
N-Cyclohexylformamide <=> Cyclohexyl isocyanide. N-Cyclohexylformamide <=> Cyclohexyl isocyanide + H2O (R05771, EC 4.2.1.103). Catalysed by cyclohexyl-isocyanide hydratase: C2U31_02555, C2U31_23205.
2,5-Dichloro-carboxymethylenebut-2-en-4-olide <=> 2,5-Dichloro-4-oxohex-2-enedioate. 2,5-Dichloro-carboxymethylenebut-2-en-4-olide + H2O <=> 2,5-Dichloro-4-oxohex-2-enedioate (R06835, EC 3.1.1.45). Catalysed by carboxymethylenebutenolidase: C2U31_07710, C2U31_14540, C2U31_28700.
2,5-Dichloro-4-oxohex-2-enedioate <=> 2-Chloro-3-oxoadipate. 2,5-Dichloro-4-oxohex-2-enedioate + 2 NADH + 2 H+ <=> 2-Chloro-3-oxoadipate + Hydrochloric acid + 2 NAD+ (R06848, EC 1.3.1.32). Catalysed by maleylacetate reductase: C2U31_29955.
4-Hydroxyphenacyl alcohol <=> 4-Hydroxybenzoate. 4-Hydroxyphenacyl alcohol + Oxygen <=> 4-Hydroxybenzoate + Formate (R01305, EC 1.13.11.41). Catalysed by 2,4'-dihydroxyacetophenone dioxygenase: C2U31_21985.
1-Methylnaphthalene <=> cis-1,2-Dihydroxy-1,2-dihydro-8-methylnaphthalene. 1-Methylnaphthalene + Oxygen + NADH + H+ <=> cis-1,2-Dihydroxy-1,2-dihydro-8-methylnaphthalene + NAD+ (R06909, EC 1.14.12.12). Catalysed by naphthalene 1,2-dioxygenase ferredoxin component: C2U31_09365.
1-Hydroxymethylnaphthalene <=> 1-Naphthaldehyde. 1-Hydroxymethylnaphthalene + NAD+ <=> 1-Naphthaldehyde + NADH + H+ (R06917, EC 1.1.1.1). Catalysed by S-(hydroxymethyl)glutathione dehydrogenase / alcohol dehydrogenase: C2U31_06405, C2U31_10540; alcohol dehydrogenase, propanol-preferring: C2U31_20215, C2U31_20600, C2U31_27850.
(2-Naphthyl)methanol <=> 2-Naphthaldehyde. (2-Naphthyl)methanol + NAD+ <=> 2-Naphthaldehyde + NADH + H+ (R06927, EC 1.1.1.1). Catalysed by S-(hydroxymethyl)glutathione dehydrogenase / alcohol dehydrogenase: C2U31_06405, C2U31_10540; alcohol dehydrogenase, propanol-preferring: C2U31_20215, C2U31_20600, C2U31_27850.
(2-Naphthyl)methanol <=> cis-1,2-Dihydroxy-1,2-dihydro-7-hydroxymethylnaphthalene. (2-Naphthyl)methanol + Oxygen + NADH + H+ <=> cis-1,2-Dihydroxy-1,2-dihydro-7-hydroxymethylnaphthalene + NAD+ (R06930, EC 1.14.12.12). Catalysed by naphthalene 1,2-dioxygenase ferredoxin component: C2U31_09365.
2-Methylnaphthalene <=> cis-1,2-Dihydroxy-1,2-dihydro-7-methylnaphthalene. 2-Methylnaphthalene + Oxygen + NADH + H+ <=> cis-1,2-Dihydroxy-1,2-dihydro-7-methylnaphthalene + NAD+ (R06937, EC 1.14.12.12). Catalysed by naphthalene 1,2-dioxygenase ferredoxin component: C2U31_09365.
2-Phenylacetamide <=> Phenylacetic acid. 2-Phenylacetamide + H2O <=> Phenylacetic acid + Ammonia (R02540, EC 3.5.1.4). Catalysed by amidase: C2U31_13450, C2U31_15630, C2U31_15925, C2U31_17680, C2U31_22285.
Phenylacetonitrile <=> Phenylacetic acid. Phenylacetonitrile + 2 H2O <=> Phenylacetic acid + Ammonia (R07855, EC 3.5.5.1). Catalysed by nitrilase: C2U31_07085, C2U31_11725.
Anthracene <=> Anthracene-cis-1,2-dihydrodiol. Anthracene + Oxygen + NADH + H+ <=> Anthracene-cis-1,2-dihydrodiol + NAD+ (R07704, EC 1.14.12.12). Catalysed by naphthalene 1,2-dioxygenase ferredoxin component: C2U31_09365.
Nitrobenzene <=> Catechol. Nitrobenzene + Oxygen + NADH + H+ <=> Catechol + Nitrite + NAD+ (R07706, EC 1.14.12.23). Catalysed by naphthalene 1,2-dioxygenase ferredoxin component: C2U31_09365.
Thiobenzamide <=> Thiobenzamide S-oxide. Thiobenzamide + Oxygen + NADPH + H+ <=> Thiobenzamide S-oxide + NADP+ + H2O (R07836, EC 1.14.13.-). Catalysed by monooxygenase: C2U31_26815.
Thiobenzamide S-oxide <=> Thiobenzamide S,S-dioxide. Thiobenzamide S-oxide + NADPH + H+ + Oxygen <=> Thiobenzamide S,S-dioxide + NADP+ + H2O (R07837, EC 1.14.13.-). Catalysed by monooxygenase: C2U31_26815.
Benzonitrile <=> Benzoate. Benzonitrile + 2 H2O <=> Benzoate + Ammonia (R05591, EC 3.5.5.1). Catalysed by nitrilase: C2U31_07085, C2U31_11725.
Benzamide <=> Benzoate. Benzamide + H2O <=> Benzoate + Ammonia (R05590, EC 3.5.1.4). Catalysed by amidase: C2U31_13450, C2U31_15630, C2U31_15925, C2U31_17680, C2U31_22285.
2-Fluorobenzoate <=> 2-Fluorocyclohexadiene-cis,cis-1,2-diol-1-carboxylate. 2-Fluorobenzoate + NADH + H+ + Oxygen <=> 2-Fluorocyclohexadiene-cis,cis-1,2-diol-1-carboxylate + NAD+ (R08100, EC 1.14.12.10). Catalysed by benzoate/toluate 1,2-dioxygenase subunit alpha: C2U31_10465; benzoate/toluate 1,2-dioxygenase subunit beta: benB; benzoate/toluate 1,2-dioxygenase reductase component: C2U31_10455.
2-Fluorobenzoate <=> 6-Fluorocyclohexadiene-cis,cis-1,2-diol-1-carboxylate. 2-Fluorobenzoate + NADH + H+ + Oxygen <=> 6-Fluorocyclohexadiene-cis,cis-1,2-diol-1-carboxylate + NAD+ (R08101, EC 1.14.12.10). Catalysed by benzoate/toluate 1,2-dioxygenase subunit alpha: C2U31_10465; benzoate/toluate 1,2-dioxygenase subunit beta: benB; benzoate/toluate 1,2-dioxygenase reductase component: C2U31_10455.
3-Fluorocatechol <=> 2-Fluoro-cis,cis-muconate. 3-Fluorocatechol + Oxygen <=> 2-Fluoro-cis,cis-muconate (R08114, EC 1.13.11.1). Catalysed by catechol 1,2-dioxygenase: catA.
5-Fluoromuconolactone <=> 2-Maleylacetate. 5-Fluoromuconolactone + H2O <=> 2-Maleylacetate + Hydrofluoric acid (R08120, EC 3.1.1.45). Catalysed by carboxymethylenebutenolidase: C2U31_07710, C2U31_14540, C2U31_28700.
4-Fluorocatechol <=> 3-Fluoro-cis,cis-muconate. 4-Fluorocatechol + Oxygen <=> 3-Fluoro-cis,cis-muconate (R08115, EC 1.13.11.1). Catalysed by catechol 1,2-dioxygenase: catA.
3-Fluoro-cis,cis-muconate <=> 4-Fluoromuconolactone (R08116, EC 5.5.1.1). Catalysed by muconate cycloisomerase: C2U31_10475.
4-Fluoromuconolactone <=> 2-Maleylacetate. 4-Fluoromuconolactone + H2O <=> 2-Maleylacetate + Hydrofluoric acid (R08121, EC 3.1.1.45). Catalysed by carboxymethylenebutenolidase: C2U31_07710, C2U31_14540, C2U31_28700.
3-Fluorobenzoate <=> 3-Fluorocyclohexadiene-cis,cis-1,2-diol-1-carboxylate. 3-Fluorobenzoate + NADH + Oxygen + H+ <=> 3-Fluorocyclohexadiene-cis,cis-1,2-diol-1-carboxylate + NAD+ (R08108, EC 1.14.12.10). Catalysed by benzoate/toluate 1,2-dioxygenase subunit alpha: C2U31_10465; benzoate/toluate 1,2-dioxygenase subunit beta: benB; benzoate/toluate 1,2-dioxygenase reductase component: C2U31_10455.
3-Fluorocyclohexadiene-cis,cis-1,2-diol-1-carboxylate <=> 3-Fluorocatechol. 3-Fluorocyclohexadiene-cis,cis-1,2-diol-1-carboxylate + NAD+ <=> 3-Fluorocatechol + NADH + CO2 + H+ (R08111, EC 1.3.1.25). Catalysed by dihydroxycyclohexadiene carboxylate dehydrogenase: benD.
3-Fluorobenzoate <=> 5-Fluorocyclohexadiene-cis,cis-1,2-diol-1-carboxylate. 3-Fluorobenzoate + NADH + H+ + Oxygen <=> 5-Fluorocyclohexadiene-cis,cis-1,2-diol-1-carboxylate + NAD+ (R08109, EC 1.14.12.10). Catalysed by benzoate/toluate 1,2-dioxygenase subunit alpha: C2U31_10465; benzoate/toluate 1,2-dioxygenase subunit beta: benB; benzoate/toluate 1,2-dioxygenase reductase component: C2U31_10455.
5-Fluorocyclohexadiene-cis,cis-1,2-diol-1-carboxylate <=> 4-Fluorocatechol. 5-Fluorocyclohexadiene-cis,cis-1,2-diol-1-carboxylate + NAD+ <=> 4-Fluorocatechol + NADH + CO2 + H+ (R08112, EC 1.3.1.25). Catalysed by dihydroxycyclohexadiene carboxylate dehydrogenase: benD.
4-Fluorobenzoate <=> 4-Fluorocyclohexadiene-cis,cis-1,2-diol-1-carboxylate. 4-Fluorobenzoate + NADH + H+ + Oxygen <=> 4-Fluorocyclohexadiene-cis,cis-1,2-diol-1-carboxylate + NAD+ (R08110, EC 1.14.12.10). Catalysed by benzoate/toluate 1,2-dioxygenase subunit alpha: C2U31_10465; benzoate/toluate 1,2-dioxygenase subunit beta: benB; benzoate/toluate 1,2-dioxygenase reductase component: C2U31_10455.
4-Fluorocyclohexadiene-cis,cis-1,2-diol-1-carboxylate <=> 4-Fluorocatechol. 4-Fluorocyclohexadiene-cis,cis-1,2-diol-1-carboxylate + NAD+ <=> 4-Fluorocatechol + NADH + CO2 + H+ (R08113, EC 1.3.1.25). Catalysed by dihydroxycyclohexadiene carboxylate dehydrogenase: benD.
2-Dehydro-3-deoxy-L-fuconate <=> 2,4-Diketo-3-deoxy-L-fuconate. 2-Dehydro-3-deoxy-L-fuconate + NAD+ <=> 2,4-Diketo-3-deoxy-L-fuconate + NADH + H+ (R10690, EC 1.1.1.434). Catalysed by 2-dehydro-3-deoxy-L-fuconate 4-dehydrogenase: C2U31_18940.
Tetrachlorocatechol <=> Tetrachloro-cis,cis-muconate. Tetrachlorocatechol + Oxygen <=> Tetrachloro-cis,cis-muconate (R09134, EC 1.13.11.1). Catalysed by catechol 1,2-dioxygenase: catA.
2,3,5-Trichlorodienelactone <=> 2,3,5-Trichloromaleylacetate. 2,3,5-Trichlorodienelactone + H2O <=> 2,3,5-Trichloromaleylacetate (R09136, EC 3.1.1.45). Catalysed by carboxymethylenebutenolidase: C2U31_07710, C2U31_14540, C2U31_28700.
2,3,5-Trichloromaleylacetate <=> 2,4-Dichloro-3-oxoadipate. 2,3,5-Trichloromaleylacetate + 2 NADH + 2 H+ <=> 2,4-Dichloro-3-oxoadipate + 2 NAD+ + Hydrochloric acid (R09137, EC 1.3.1.32). Catalysed by maleylacetate reductase: C2U31_29955.
2,3,5-Trichloromaleylacetate <=> 2,4-Dichloro-3-oxoadipate. 2,3,5-Trichloromaleylacetate + 2 NADPH + 2 H+ <=> 2,4-Dichloro-3-oxoadipate + 2 NADP+ + Hydrochloric acid (R09138, EC 1.3.1.32). Catalysed by maleylacetate reductase: C2U31_29955.
Benzo[a]pyrene <=> Benzo[a]pyrene-cis-9,10-dihydrodiol. Benzo[a]pyrene + Oxygen + NADH + H+ <=> Benzo[a]pyrene-cis-9,10-dihydrodiol + NAD+ (R09159, EC 1.14.12.12). Catalysed by naphthalene 1,2-dioxygenase ferredoxin component: C2U31_09365.
3-Chloro-2-methyldienelactone <=> 3-Chloro-2-methylmaleylacetate. 3-Chloro-2-methyldienelactone + H2O <=> 3-Chloro-2-methylmaleylacetate (R09220, EC 3.1.1.45). Catalysed by carboxymethylenebutenolidase: C2U31_07710, C2U31_14540, C2U31_28700.
2-Chloro-5-methyl-cis-dienelactone <=> 2-Chloro-5-methylmaleylacetate. 2-Chloro-5-methyl-cis-dienelactone + H2O <=> 2-Chloro-5-methylmaleylacetate (R09222, EC 3.1.1.45). Catalysed by carboxymethylenebutenolidase: C2U31_07710, C2U31_14540, C2U31_28700.
2-Chloro-5-methylmaleylacetate <=> 5-Methylmaleylacetate. 2-Chloro-5-methylmaleylacetate + NADH + H+ <=> 5-Methylmaleylacetate + NAD+ + Hydrochloric acid (R09223, EC 1.3.1.32). Catalysed by maleylacetate reductase: C2U31_29955.
5-Methylmaleylacetate <=> 2-Methyl-3-oxoadipate. 5-Methylmaleylacetate + NADH + H+ <=> 2-Methyl-3-oxoadipate + NAD+ (R09224, EC 1.3.1.32). Catalysed by maleylacetate reductase: C2U31_29955.
2,4-Dinitrotoluene <=> 4-Methyl-5-nitrocatechol. 2,4-Dinitrotoluene + NADH + Oxygen + H+ <=> 4-Methyl-5-nitrocatechol + NAD+ + Nitrite (R09233, EC 1.14.12.24). Catalysed by naphthalene 1,2-dioxygenase ferredoxin component: C2U31_09365.
Ethanol <=> Acetaldehyde. Ethanol + Ubiquinone <=> Acetaldehyde + Ubiquinol (R09479, EC 1.1.5.5). Catalysed by alcohol dehydrogenase (quinone), cytochrome c subunit: C2U31_00615.
Methanesulfonic acid <=> Sulfite. Methanesulfonic acid + Reduced FMN + Oxygen <=> FMN + Sulfite + H2O + Formaldehyde (R10206, EC 1.14.14.34, 1.14.14.5). Catalysed by FMN reductase: ssuE (C2U31_06535); alkanesulfonate monooxygenase: ssuD (C2U31_06545).
2-Furoyl-CoA <=> S-(5-Hydroxy-2-furoyl)-CoA. 2-Furoyl-CoA + Acceptor + H2O <=> S-(5-Hydroxy-2-furoyl)-CoA + Reduced acceptor (R02987, EC 1.3.99.8). Catalysed by 2-furoyl-CoA dehydrogenase 2Fe-2S iron sulfur subunit: C2U31_19620.
2,4-Dimethylphenol <=> 4-Hydroxy-3-methylbenzaldehyde. 2,4-Dimethylphenol + 4 Oxidized azurin + H2O <=> 4-Hydroxy-3-methylbenzaldehyde + 4 Reduced azurin + 4 H+ (R11194, EC 1.17.9.1). Catalysed by 4-cresol dehydrogenase (hydroxylating) flavoprotein subunit: C2U31_10740.
3,24-Dioxocholest-4-en-26-oyl-CoA <=> 3-Oxochol-4-en-24-oyl-CoA. 3,24-Dioxocholest-4-en-26-oyl-CoA + CoA <=> 3-Oxochol-4-en-24-oyl-CoA + Propanoyl-CoA (R13467, EC 2.3.1.16). Catalysed by acetyl-CoA acyltransferase: C2U31_22420, C2U31_23740, C2U31_26175.
3,22-Dioxochol-4-en-24-oyl-CoA <=> 3-Oxopregnene-20-carboxyl-CoA. 3,22-Dioxochol-4-en-24-oyl-CoA + CoA <=> 3-Oxopregnene-20-carboxyl-CoA + Acetyl-CoA (R13471, EC 2.3.1.16). Catalysed by acetyl-CoA acyltransferase: C2U31_22420, C2U31_23740, C2U31_26175.
3-[(3aS,4S,5R,7aS)-5-Hydroxy-7a-methyl-1-oxooctahydro-1H-inden-4-yl]-3-oxopropanoyl-CoA <=> (3aS,4S,5R,7aS)-5-Hydroxy-7a-methyl-1-oxooctahydro-1H-indene-4-carboxyl-CoA + Acetyl-CoA. 3-[(3aS,4S,5R,7aS)-5-Hydroxy-7a-methyl-1-oxooctahydro-1H-inden-4-yl]-3-oxopropanoyl-CoA + CoA <=> (3aS,4S,5R,7aS)-5-Hydroxy-7a-methyl-1-oxooctahydro-1H-indene-4-carboxyl-CoA + Acetyl-CoA (R13479, EC 2.3.1.16). Catalysed by acetyl-CoA acyltransferase: C2U31_22420, C2U31_23740, C2U31_26175.
9-Carboxy-6-methyl-3,7-dioxononanoyl-CoA <=> 7-Carboxy-4-methyl-5-oxoheptanoyl-CoA. 9-Carboxy-6-methyl-3,7-dioxononanoyl-CoA + CoA <=> 7-Carboxy-4-methyl-5-oxoheptanoyl-CoA + Acetyl-CoA (R13483, EC 2.3.1.16). Catalysed by acetyl-CoA acyltransferase: C2U31_22420, C2U31_23740, C2U31_26175.
Guanidine <=> Carboxyguanidine. ATP + Guanidine + HCO3- <=> ADP + Orthophosphate + Carboxyguanidine (R13626, EC 6.3.4.26). Catalysed by urea/guanidine carboxylase: C2U31_04710, uca (C2U31_28910).

Other genes on the map
fdx (C2U31_23805): ISC system 2Fe-2S type ferredoxin [K04755]

This pathway is Microbial metabolism in diverse environments - Achromobacter sp. AONIH1.
KEGG pathway achr01120

Modules complete in this genome
Ectoine biosynthesis, aspartate => ectoine (M00033)
Pentose phosphate pathway, non-oxidative phase, fructose-6P => ribose-5P (M00007)
Assimilatory nitrate reduction, nitrate => ammonia (M00531)
Benzoate degradation, benzoate => catechol / methylbenzoate => methylcatechol (M00551)
Catechol ortho-cleavage, catechol => 3-oxoadipate (M00568)
Phosphate acetyltransferase-acetate kinase pathway, acetyl-CoA => acetate (M00579)
CAM (Crassulacean acid metabolism), dark (M00168)
Methylcitrate cycle (M00982)
